One subsystem of GCA_014931415.1 (dienerlab/2026_strain_course), a genome-scale metabolic model of an organism or community that the file does not name: 12 reactions and 2 genes.

1. methionine aminotransferase, EC 2.6.1.1, 2.6.1.57, 2.6.1.5, 2.6.1.27
   L-Tyrosine + 4-methylthio 2-oxobutyrate <-> L-Methionine + p-hydroxyphenylpyruvate  (cytosol)
   Genes: CP063121_1_1202 or CP063121_1_1426

2. 2-keto-4-methylthiobutyrate transamination, EC 2.6.1.1, 2.6.1.57, 2.6.1.27
   L-Glutamate + 4-methylthio 2-oxobutyrate <-> L-Methionine + 2-Oxoglutarate  (cytosol)
   Genes: CP063121_1_1202 or CP063121_1_1426

3. L-Aspartate:2-oxoglutarate aminotransferase, EC 2.6.1.1, 2.6.1.57, 2.6.1.27
   2-Oxoglutarate + L-Aspartate <-> Oxaloacetate + L-Glutamate  (cytosol)
   Genes: CP063121_1_1202 or CP063121_1_1426

4. L-Tryptophan:2-oxoglutarate aminotransferase, EC 2.6.1.1, 2.6.1.57, 2.6.1.27
   2-Oxoglutarate + L-Tryptophan <-> L-Glutamate + Indolepyruvate  (cytosol)
   Genes: CP063121_1_1202 or CP063121_1_1426

5. L-Phenylalanine:2-oxoglutarate aminotransferase, EC 2.6.1.1, 2.6.1.57, 2.6.1.27
   2-Oxoglutarate + L-Phenylalanine <-> L-Glutamate + Phenylpyruvate  (cytosol)
   Genes: CP063121_1_1202 or CP063121_1_1426

6. L-Tyrosine:2-oxoglutarate aminotransferase, EC 2.6.1.1, 2.6.1.57, 2.6.1.27
   2-Oxoglutarate + L-Tyrosine <-> L-Glutamate + p-hydroxyphenylpyruvate  (cytosol)
   Genes: CP063121_1_1202 or CP063121_1_1426

7. L-Cysteine:2-oxoglutarate aminotransferase, EC 2.6.1.1, 2.6.1.57, 2.6.1.27
   2-Oxoglutarate + L-Cysteine <-> L-Glutamate + Mercaptopyruvate  (cytosol)
   Genes: CP063121_1_1202 or CP063121_1_1426

8. L-Cysteate:2-oxoglutarate aminotransferase, EC 2.6.1.1, 2.6.1.57, 2.6.1.27
   2-Oxoglutarate + L-Cysteate <-> L-Glutamate + 3-Sulfopyruvate  (cytosol)
   Genes: CP063121_1_1202 or CP063121_1_1426

9. 3-Sulfino-L-alanine:2-oxoglutarate aminotransferase, EC 2.6.1.1, 2.6.1.57, 2.6.1.27
   2-Oxoglutarate + 3-Sulfinoalanine <-> L-Glutamate + 3-Sulfinopyruvate  (cytosol)
   Genes: CP063121_1_1202 or CP063121_1_1426

10. 5-Hydroxy-L-tryptophan:2-oxoglutarate aminotransferase, EC 2.6.1.1, 2.6.1.57, 2.6.1.27
   2-Oxoglutarate + 5-Hydroxy-L-tryptophan <-> L-Glutamate + 5-Hydroxyindolepyruvate  (cytosol)
   Genes: CP063121_1_1202 or CP063121_1_1426

11. L-erythro-4-Hydroxyglutamate:2-oxoglutarate aminotransferase, EC 2.6.1.1, 2.6.1.57, 2.6.1.27
   2-Oxoglutarate + (2S,4R)-2-amino-4-hydroxypentanedioate <-> L-Glutamate + (2R)-2-hydroxy-4-oxopentanedioate  (cytosol)
   Genes: CP063121_1_1202 or CP063121_1_1426

12. L-arogenate:2-oxoglutarate aminotransferase, EC 2.6.1.1, 2.6.1.57, 2.6.1.27
   Oxaloacetate + Pretyrosine <-> L-Aspartate + Prephenate  (cytosol)
   Genes: CP063121_1_1202 or CP063121_1_1426

Subsystem: 4-hydroxyphenylpyruvate biosynthesis